Glycine, serine and threonine metabolism - Lysinibacillus sp. Ag94
KEGG pathway lyq00260
Organism: Lysinibacillus sp. Ag94 (Prokaryotes > Bacteria > Bacilli > Lysinibacillus)
Derived from the reference map by orthology, which does not show that the pathway is active here.
Only part of this genome's gene assignments is listed here.
Class: Metabolism > Amino acid metabolism

Serine is derived from 3-phospho-D-glycerate, an intermediate of glycolysis, and glycine is derived from serine. Threonine is an essential amino acid, which animals cannot synthesize. In bacteria and plants, threonine is derived from aspartate.

Glycine cleavage system (module M00621, partly present):
Step 1: Glycine + Lipoylprotein <=> [Protein]-S8-aminomethyldihydrolipoyllysine + CO2 (R03425, EC 1.4.4.2). Catalysed by glycine cleavage system P protein (glycine dehydrogenase) subunit 1: gcvPA (MY533_14110).
Step 2: [Protein]-S8-aminomethyldihydrolipoyllysine + Tetrahydrofolate <=> Dihydrolipoylprotein + 5,10-Methylenetetrahydrofolate + Ammonia (R04125, EC 2.1.2.10). Catalysed by glycine cleavage system T protein (aminomethyltransferase): gcvT (MY533_14115).
Step 3: Dihydrolipoylprotein => Lipoylprotein. Dihydrolipoylprotein + NAD+ <=> Lipoylprotein + NADH + H+ (R03815, EC 1.8.1.4). Catalysed by dihydrolipoyl dehydrogenase: lpdA (MY533_03145), lpdA (MY533_03575), lpdA (MY533_13460).
Step 4: From the substrate of step 2: Glycine + Tetrahydrofolate => Ammonia + 5,10-Methylenetetrahydrofolate. Glycine + Tetrahydrofolate + NAD+ <=> 5,10-Methylenetetrahydrofolate + Ammonia + CO2 + NADH + H+ (R01221, EC 1.4.1.27). Catalysed by glycine cleavage system P protein (glycine dehydrogenase) subunit 1: gcvPA; dihydrolipoyl dehydrogenase: lpdA; glycine cleavage system T protein (aminomethyltransferase): gcvT; glycine cleavage system H protein: gcvH (MY533_18055).

Further reactions:
* L-Homoserine => O-Phospho-L-homoserine. ATP + L-Homoserine <=> ADP + O-Phospho-L-homoserine (R01771, EC 2.7.1.39). Catalysed by homoserine kinase: thrB (MY533_20005).
* O-Phospho-L-homoserine => L-Threonine. O-Phospho-L-homoserine + H2O <=> L-Threonine + Orthophosphate (R01466, EC 4.2.3.1). Catalysed by threonine synthase: thrC (MY533_20000).
* Sarcosine => Glycine. Sarcosine + H2O + Oxygen <=> Glycine + Formaldehyde + Hydrogen peroxide (R00610, EC 1.5.3.1). Catalysed by sarcosine oxidase: solA (MY533_05925).
* L-Serine => Pyruvate. L-Serine <=> Pyruvate + Ammonia (R00220, EC 4.3.1.17). Catalysed by L-serine dehydratase: sdaAB (MY533_04270), sdaAA (MY533_04275).
* 3-Phosphonooxypyruvate <=> O-Phospho-L-serine. O-Phospho-L-serine + 2-Oxoglutarate <=> 3-Phosphonooxypyruvate + L-Glutamate (R04173, EC 2.6.1.52). Catalysed by phosphoserine aminotransferase: serC (MY533_14445).
* L-Serine => Phosphatidylserine. CDP-diacylglycerol + L-Serine <=> CMP + Phosphatidylserine (R01800, EC 2.7.8.8). Catalysed by CDP-diacylglycerol---serine O-phosphatidyltransferase: pssA (MY533_15190).
* L-Serine => L-Tryptophan. L-Serine + Indoleglycerol phosphate <=> L-Tryptophan + D-Glyceraldehyde 3-phosphate + H2O (R02722, EC 4.2.1.20). Catalysed by tryptophan synthase alpha chain: trpA (MY533_15480).
* 2-Phospho-D-glycerate <=> 3-Phospho-D-glycerate (R01518, EC 5.4.2.12). Catalysed by 2,3-bisphosphoglycerate-independent phosphoglycerate mutase: gpmI (MY533_18450).
